Path2Models BMID000000142783: Aflatoxin biosynthesis
Organism: Listeria monocytogenes SLCC2755
1 reaction and 4 genes.
The model assigns no subsystems; reactions are grouped by the KEGG pathway of their KEGG reaction, so a group may be only a fragment of its pathway. Arrows are two-way because the pipeline did not curate directions.

1. Acetyl-CoA:carbon-dioxide ligase (ADP-forming), EC 6.4.1.2
   H(+) + malonyl-CoA(5-) + ADP + phosphate <-> acetyl-CoA(4-) + ATP + bicarbonate  (intracellular)
   Genes: LMOSLCC2755_1358 or LMOSLCC2755_1359 or LMOSLCC2755_1580 or LMOSLCC2755_1581
   KEGG R00742